E. coli iJR904 (bioasp/meneco-pp): Pyruvate metabolism
Organism: an organism or community that the file does not name
4 reactions.
The model file names no subsystems; reactions are grouped by the subsystem or pathway that their identifiers have in BiGG, VMH, KEGG or MetaCyc, so a group may be only a fragment of its pathway.

reaction | equation | compartment | EC | gene rule | PMID
ACALDi | Acetaldehyde + Coenzyme A + Nicotinamide adenine dinucleotide => H+ + Acetyl-CoA + Nicotinamide adenine dinucleotide - reduced | cytosol | - | - | -
ACKr: Acetate kinase | Acetate + ATP C10H12N5O13P3 <=> ADP C10H12N5O10P2 + Acetyl phosphate | cytosol | 2.7.2.1, 2.7.2.15 | - | -
LDH_D: D-lactate dehydrogenase | lac-D + Nicotinamide adenine dinucleotide <=> Pyruvate + H+ + Nicotinamide adenine dinucleotide - reduced | cytosol | 1.1.1.28 | - | -
PFL: Pyruvate formate lyase | Coenzyme A + Pyruvate => Formate + Acetyl-CoA | cytosol | 2.3.1.54 | - | -